Gut microbiome atlas model msp_0032: genome-scale metabolic model of Alistipes onderdonkii (metagenomic species pangenome msp_0032)
An automatically built model of a metagenomic species pangenome from the Human Gut Microbiome Atlas. It has no gene rules.

The model has 1908 reactions, 1828 metabolites and 0 genes. Metabolites by compartment: cytosol 1669, boundary 158, extracellularC 1.
The model file names no subsystems; reactions are grouped by the subsystem or pathway that their identifiers have in BiGG, VMH, KEGG or MetaCyc, so a group may be only a fragment of its pathway.

Subsystems (reactions, genes):
- Reactions with no subsystem: 590, 0
- Transport: 169, 0
- Exchange and demand reactions: 148, 0
- Purine metabolism: 72, 0
- Pyrimidine metabolism: 47, 0
- Fatty acid biosynthesis: 44, 0
- Porphyrin and chlorophyll metabolism: 28, 0
- Arginine and proline metabolism: 24, 0
- Starch and sucrose metabolism: 23, 0
- Glycolysis / Gluconeogenesis: 23, 0
- Cysteine and methionine metabolism: 23, 0
- Amino sugar and nucleotide sugar metabolism: 22, 0
- Glycine, serine and threonine metabolism: 21, 0
- Pentose and glucuronate interconversions: 21, 0
- Ubiquinone and other terpenoid-quinone biosynthesis: 19, 0
- Glycerophospholipid metabolism: 19, 0
- Metabolism of xenobiotics by cytochrome P450: 19, 0
- Galactose metabolism: 18, 0
- Aminoacyl-tRNA biosynthesis: 18, 0
- Nicotinate and nicotinamide metabolism: 17, 0
- Alanine, aspartate and glutamate metabolism: 17, 0
- One carbon pool by folate: 17, 0
- Pentose phosphate pathway: 16, 0
- Histidine metabolism: 16, 0
- Terpenoid backbone biosynthesis: 16, 0
- Lysine biosynthesis: 14, 0
- Fructose and mannose metabolism: 14, 0
- Valine, leucine and isoleucine biosynthesis: 14, 0
- Pantothenate and CoA biosynthesis: 13, 0
- Pyruvate metabolism: 13, 0
- Folate biosynthesis: 13, 0
- Phenylalanine, tyrosine and tryptophan biosynthesis: 13, 0
- Glycerolipid metabolism: 13, 0
- Steroid hormone biosynthesis: 13, 0
- Lipopolysaccharide biosynthesis: 13, 0
- Riboflavin metabolism: 11, 0
- Propanoate metabolism: 11, 0
- Butanoate metabolism: 11, 0
- Biosynthesis of unsaturated fatty acids: 11, 0
- Drug metabolism - other enzymes: 11, 0
- Fatty Acid Degradation: 10, 0
- Citrate cycle (TCA cycle): 9, 0
- Thiamine metabolism: 9, 0
- Valine, leucine and isoleucine degradation: 9, 0
- Peptidoglycan biosynthesis: 9, 0
- Glyoxylate and dicarboxylate metabolism: 8, 0
- Vitamin B6 metabolism: 8, 0
- Tryptophan metabolism: 8, 0
- Chloroalkane and chloroalkene degradation: 8, 0
- Streptomycin biosynthesis: 7, 0
- beta-Alanine metabolism: 7, 0
- Phenylalanine metabolism: 7, 0
- Glutathione metabolism: 6, 0
- Lysine degradation: 6, 0
- Sphingolipid metabolism: 6, 0
- Chlorocyclohexane and chlorobenzene degradation: 6, 0
- Tyrosine metabolism: 5, 0
- Inositol phosphate metabolism: 5, 0
- Nitrogen metabolism: 4, 0
- Taurine and hypotaurine metabolism: 4, 0
- D-Glutamine and D-glutamate metabolism: 4, 0
- Sulfur metabolism: 4, 0
- Methane metabolism: 4, 0
- Primary bile acid biosynthesis: 4, 0
- Phenylpropanoid biosynthesis: 4, 0
- Benzoate degradation: 4, 0
- Selenocompound metabolism: 4, 0
- Ether lipid metabolism: 4, 0
- Lipoic acid metabolism: 4, 0
- Synthesis and degradation of ketone bodies: 3, 0
- Carbon fixation in photosynthetic organisms: 3, 0
- Aminobenzoate degradation: 3, 0
- alpha-Linolenic acid metabolism: 3, 0
- Nitrotoluene degradation: 3, 0
- D-Alanine metabolism: 2, 0
- Phosphonate and phosphinate metabolism: 2, 0
- Biotin metabolism: 2, 0
- L-idonate degradation: 2, 0
- Cyanoamino acid metabolism: 2, 0
- Arachidonic acid metabolism: 2, 0
- Ascorbate and aldarate metabolism: 2, 0
- Steroid biosynthesis: 2, 0
- Butirosin and neomycin biosynthesis: 2, 0
- arsenate detoxification III (mycothiol): 2, 0
- Naphthalene degradation: 2, 0
- glycine betaine biosynthesis IV (from glycine): 2, 0
- Drug metabolism - cytochrome P450: 2, 0
- Retinol metabolism: 2, 0
- (aminomethyl)phosphonate degradation: 1, 0
- pyruvate fermentation to acetate and lactate I: 1, 0
- superoxide radicals degradation: 1, 0
- glucose and glucose-1-phosphate degradation: 1, 0
- superpathway of chorismate metabolism: 1, 0
- S-methyl-5-thio-alpha-D-ribose 1-phosphate degradation II: 1, 0
- trehalose biosynthesis I: 1, 0
- sorbitol biosynthesis II: 1, 0
- beta-alanine biosynthesis II: 1, 0
- Fatty acid elongation: 1, 0
- superpathway of (Kdo)2-lipid A biosynthesis: 1, 0
- succinoglycan biosynthesis: 1, 0
- D-arabinose degradation II: 1, 0
- sedoheptulose bisphosphate bypass: 1, 0
- D-galacturonate degradation II: 1, 0
- L-lysine biosynthesis I: 1, 0
- C5-Branched dibasic acid metabolism: 1, 0
- arachidonate metabolites biosynthesis: 1, 0
- phenylmercury acetate degradation: 1, 0
- Tropane, piperidine and pyridine alkaloid biosynthesis: 1, 0
- methylglyoxal degradation VI: 1, 0
- superpathway of seleno-compound metabolism: 1, 0
- D-Arginine and D-ornithine metabolism: 1, 0
- di-homo-gamma-linolenate metabolites biosynthesis: 1, 0
- lactose degradation II: 1, 0
- Polycyclic aromatic hydrocarbon degradation: 1, 0
- poly(ribitol phosphate) wall teichoic acid biosynthesis I (B. subtilis): 1, 0
- Limonene and pinene degradation: 1, 0
- Biosynthesis of ansamycins: 1, 0
- Caprolactam degradation: 1, 0
- colanic acid building blocks biosynthesis: 1, 0
- kojibiose degradation: 1, 0
- superpathway of L-arginine and L-ornithine degradation: 1, 0
- long-chain fatty acid activation: 1, 0
- N-Glycan biosynthesis: 1, 0
- Glycosphingolipid biosynthesis - ganglio series: 1, 0
- Penicillin and cephalosporin biosynthesis: 1, 0
- UREA CYCLE: 1, 0
- vancomycin resistance I: 1, 0
- enterobacterial common antigen biosynthesis: 1, 0
- superpathway of cytosolic glycolysis (plants), pyruvate dehydrogenase and TCA cycle: 1, 0
- superpathway of fatty acid biosynthesis II (plant): 1, 0
- palmitate biosynthesis I (animals and fungi): 1, 0
- superpathway of branched chain amino acid biosynthesis: 1, 0
- spermine and spermidine degradation I: 1, 0
- superpathway of phospholipid biosynthesis I (bacteria): 1, 0
- Flavone and flavonol biosynthesis: 1, 0
- 1,5-anhydrofructose degradation: 1, 0
- Fluorobenzoate degradation: 1, 0
- sulfide oxidation III (persulfide dioxygenase): 1, 0
- ketogluconate metabolism: 1, 0
- ATP biosynthesis: 1, 0
- L-leucine degradation I: 1, 0

Biomass reaction Biomass_Bacteria: 54.613 H2O + 59.98 ATP + 0.001787 NAD + 4.5e-05 NADH + 0.000335 NADPH + 0.000112 NADP + 0.000168 CoA + 0.01128 NH3 + 0.000223 FAD + 0.000223 Pyridoxal phosphate + 0.000223 S-Adenosyl-L-methionine + 0.000279 Acetyl-CoA + 0.2557 L-Glutamate + 0.000223 Heme + 0.003008 Mn2+ + 0.5953 Glycine + 0.003008 Zn2+ + 0.4991 L-Alanine + 0.2091 GTP + 0.3334 L-Lysine + 0.2342 L-Aspartate + 0.000223 GSH + 0.00376 Sulfate + 0.2874 L-Arginine + 0.1298 CTP + 0.2557 L-Glutamine + 0.2097 L-Serine + 0.000223 TPP + 0.003008 Cu2+ + 0.1493 L-Methionine + 0.1401 UTP + 0.004512 Ca2+ + 0.05523 L-Tryptophan + 0.18 L-Phenylalanine + 0.134 L-Tyrosine + 3.1e-05 Malonyl-CoA + 9.8e-05 Succinyl-CoA + 0.08899 L-Cysteine + 0.000223 Tetrahydrofolate + 0.004512 Cl- + 0.4378 L-Leucine + 0.02481 dATP + 0.03327 Putrescine + 0.0921 L-Histidine + 0.000223 5-10-Methylenetetrahydrofolate + 0.2148 L-Proline + 0.2342 L-Asparagine + 0.003008 Co2+ + 0.4119 L-Valine + 0.2465 L-Threonine + 0.000223 10-Formyltetrahydrofolate + 0.000223 Chorismate + 0.000223 Riboflavin + 0.02561 dGTP + 0.007519 Mg + 0.006744 Spermidine + 0.2823 L-Isoleucine + 0.000223 5-Methyltetrahydrofolate + 0.02561 dCTP + 0.02481 TTP + 0.000223 Siroheme + 5.5e-05 Bactoprenyl diphosphate + 0.006767 Fe2+ + 0.006767 fe3 + 0.001345 two linked disacharide tripeptide murein units (uncrosslinked, middle of chain) + 0.000605 two disacharide linked murein units, tripeptide crosslinked tetrapeptide (A2pm->D-ala) (middle of chain) + 0.005381 two linked disacharide tetrapeptide murein units (uncrosslinked, middle of chain) + 0.005448 two disacharide linked murein units, tetrapeptide corsslinked tetrapeptide (A2pm->D-ala) (middle of chain) + 0.000673 three disacharide linked murein units (tetrapeptide crosslinked tetrapeptide (A2pm->D-ala) & tetrapeptide corsslinked tetrapeptide (A2pm->D-ala)) (middle of chain) => 59.81 ADP + 58.8062 Phosphate + 0.7498 PPi + 59.81 H+ + Biomass